One subsystem of bin74.mdl (vicru93/Community-scale-metabolic-modelling-in-AD), a genome-scale metabolic model of an organism or community that the file does not name: 9 reactions and 10 genes.
The model file names no subsystems; reactions are grouped by the subsystem or pathway that their identifiers have in BiGG, VMH, KEGG or MetaCyc, so a group may be only a fragment of its pathway.

1. 2,3-Dihydroxy-3-methylbutanoate hydro-lyase, EC 4.2.1.9
   2,3-Dihydroxy-isovalerate → H2O + 3-Methyl-2-oxobutanoate  (cytosol)
   Genes: bin74.fa_assembly.RAST.CDS.2446_mRNA and bin74.fa_assembly.RAST.CDS.2446
   Rhea 24810, 20939; KEGG R01209; MetaNetX MNXR106867

2. ATP:(R)-pantoate 4-phosphotransferase, EC 2.7.1.169
   ATP + Pantoate ⇌ ADP + H+ + (2R)-2-hydroxy-3,3-dimethyl-4-(phosphonatooxy)butanoate  (cytosol)
   Genes: bin74.fa_assembly.RAST.CDS.2955
   Rhea 28247, 28249; KEGG R09378; MetaNetX MNXR112806

3. (R)-4-phosphopantoate:beta-alanine ligase (AMP-forming), EC 6.3.2.36
   ATP + beta-Alanine + (2R)-2-hydroxy-3,3-dimethyl-4-(phosphonatooxy)butanoate → PPi + AMP + 2 H+ + 4-phosphopantothenate  (cytosol)
   Genes: bin74.fa_assembly.RAST.CDS.2953_mRNA and bin74.fa_assembly.RAST.CDS.2953
   Rhea 27933, 27931; KEGG R09379; MetaNetX MNXR112807

4. (R)-4'-Phosphopantothenate:L-cysteine ligase, EC 6.3.2.5
   CTP + L-Cysteine + 4-phosphopantothenate → PPi + CMP + 2 H+ + (R)-4'-Phosphopantothenoyl-L-cysteine  (cytosol)
   Genes: bin74.fa_assembly.RAST.CDS.2956
   Rhea 19400, 19398; KEGG R04231; MetaNetX MNXR103119

5. N-[(R)-4'-Phosphopantothenoyl]-L-cysteine carboxy-lyase, EC 4.1.1.36
   H+ + (R)-4'-Phosphopantothenoyl-L-cysteine → CO2 + Phosphopantetheine  (cytosol)
   Genes: bin74.fa_assembly.RAST.CDS.2956
   Rhea 16794, 16796; KEGG R03269; MetaNetX MNXR141985, MNXR138714

6. ATP:pantetheine-4'-phosphate adenylyltransferase, EC 2.7.7.3
   ATP + Phosphopantetheine → PPi + Dephospho-CoA  (cytosol)
   Genes: bin74.fa_assembly.RAST.CDS.3025 and bin74.fa_assembly.RAST.CDS.3025_mRNA
   Rhea 19802, 19804; KEGG R03035; MetaNetX MNXR141973, MNXR95892

7. ATP:dephospho-CoA 3'-phosphotransferase, EC 2.7.1.24
   ATP + Dephospho-CoA → ADP + CoA + H+  (cytosol)
   Genes: bin74.fa_assembly.RAST.CDS.2997_mRNA and bin74.fa_assembly.RAST.CDS.2997
   Rhea 18246, 18248; KEGG R00130; MetaNetX MNXR97762

8. (R)-4'-Phosphopantothenate:L-cysteine ligase, EC 6.3.2.51, 6.3.2.5
   ATP + L-Cysteine + 4-phosphopantothenate → PPi + AMP + 2 H+ + (R)-4'-Phosphopantothenoyl-L-cysteine  (cytosol)
   Genes: bin74.fa_assembly.RAST.CDS.2956
   Rhea 25157, 25159; KEGG R04230; MetaNetX MNXR103120

9. CoA:apo-[acyl-carrier-protein] pantetheinephosphotransferase, EC 2.7.8.7, 2.7.8.-
   CoA + apo-ACP → Adenosine 3-5-bisphosphate + ACP  (cytosol)
   Rhea 12071; KEGG R01625; MetaNetX MNXR95403, MNXR107095

Subsystem: Pantothenate and CoA biosynthesis